Cystobacter fuscus strain DSM 52655 (danielriosgarza/state_of_the_art_gapfilling): Pentose phosphate pathway
Organism: Cystobacter fuscus
15 reactions and 20 genes.
The model file names no subsystems; reactions are grouped by the subsystem or pathway that their identifiers have in BiGG, VMH, KEGG or MetaCyc, so a group may be only a fragment of its pathway.

1. beta-D-Glucose:NAD+ 1-oxoreductase, EC 1.1.1.118, 1.1.1.47
   NAD + beta-D-Glucose <=> NADH + H+ + Gluconolactone  (cytosol)
   Genes: 43_._3_._peg_._75

2. beta-D-Glucose:NADP+ 1-oxoreductase, EC 1.1.1.119, 1.1.1.47
   NADP + beta-D-Glucose <=> NADPH + H+ + Gluconolactone  (cytosol)
   Genes: 43_._3_._peg_._75

3. D-Glucono-1,5-lactone lactonohydrolase, EC 3.1.1.17
   H2O + Gluconolactone => H+ + GLCN  (cytosol)
   Genes: 43_._3_._peg_._9229 or 43_._3_._peg_._856

4. ATP:D-Gluconate 6-phosphotransferase, EC 2.7.1.12
   ATP + GLCN <=> ADP + H+ + 6-Phospho-D-gluconate  (cytosol)
   Genes: 43_._3_._peg_._916

5. 6-Phospho-D-gluconate:NADP+ 2-oxidoreductase (decarboxylating), EC 1.1.1.351, 1.1.1.44
   NADP + 6-Phospho-D-gluconate => NADPH + CO2 + D-Ribulose5-phosphate  (cytosol)
   Genes: 43_._3_._peg_._10272 or 43_._3_._peg_._1323 or 43_._3_._peg_._1327

6. D-Ribulose-5-phosphate 3-epimerase, EC 5.1.3.1
   D-Ribulose5-phosphate <=> D-Xylulose5-phosphate  (cytosol)
   Genes: 43_._3_._peg_._9167

7. D-Xylulose 5-phosphate D-glyceraldehyde-3-phosphate-lyase (adding phosphate; acetyl-phosphate-forming), EC 4.1.2.22, 4.1.2.9
   Phosphate + D-Xylulose5-phosphate => H2O + Glyceraldehyde3-phosphate + Acetylphosphate  (cytosol)
   Genes: 43_._3_._peg_._6487

8. sedoheptulose-7-phosphate:D-glyceraldehyde-3-phosphate glyceronetransferase, EC 2.2.1.2
   Glyceraldehyde3-phosphate + Sedoheptulose7-phosphate <=> D-fructose-6-phosphate + D-Erythrose4-phosphate  (cytosol)
   Genes: 43_._3_._peg_._8780

9. 2-deoxy-D-ribose-5-phosphate acetaldehyde-lyase (D-glyceraldehyde-3-phosphate-forming), EC 4.1.2.4
   deoxyribose-5-phosphate <=> Acetaldehyde + Glyceraldehyde3-phosphate  (cytosol)
   Genes: 43_._3_._peg_._8496

10. Sedoheptulose-7-phosphate:D-glyceraldehyde-3-phosphate glycolaldehyde transferase, EC 2.2.1.1
   Glyceraldehyde3-phosphate + Sedoheptulose7-phosphate <=> ribose-5-phosphate + D-Xylulose5-phosphate  (cytosol)
   Genes: 43_._3_._peg_._10304

11. ATP:D-ribose 5-phosphotransferase, EC 2.7.1.15
   ATP + D-Ribose <=> ADP + H+ + ribose-5-phosphate  (cytosol)
   Genes: 43_._3_._peg_._5488

12. ATP:D-ribose-5-phosphate diphosphotransferase, EC 2.7.6.1
   ATP + ribose-5-phosphate <=> AMP + H+ + PRPP  (cytosol)
   Genes: 43_._3_._peg_._7340 or 43_._3_._peg_._488

13. Deoxyribokinase, EC 2.7.1.15
   ADP + H+ + deoxyribose-5-phosphate <=> ATP + Thyminose  (cytosol)
   Genes: 43_._3_._peg_._5488

14. beta-D-Glucose-6-phosphate:NADP+ 1-oxoreductase, EC 1.1.1.49
   NADP + beta-D-Glucose 6-phosphate <=> NADPH + H+ + 6-phospho-D-glucono-1-5-lactone  (cytosol)
   Genes: 43_._3_._peg_._7963 or 43_._3_._peg_._1328 or 43_._3_._peg_._10271

15. 6-Phospho-D-glucono-1,5-lactone lactonohydrolase, EC 3.1.1.31
   H2O + 6-phospho-D-glucono-1-5-lactone => H+ + 6-Phospho-D-gluconate  (cytosol)
   Genes: 43_._3_._peg_._9244 or 43_._3_._peg_._8048

Genes: 43_._3_._peg_._75, 43_._3_._peg_._5488, 43_._3_._peg_._9167, 43_._3_._peg_._9244, 43_._3_._peg_._8048, 43_._3_._peg_._8780, 43_._3_._peg_._8496, 43_._3_._peg_._7340, 43_._3_._peg_._488, 43_._3_._peg_._10272, 43_._3_._peg_._1323, 43_._3_._peg_._1327, 43_._3_._peg_._6487, 43_._3_._peg_._10304, 43_._3_._peg_._916, 43_._3_._peg_._7963, 43_._3_._peg_._1328, 43_._3_._peg_._10271, 43_._3_._peg_._9229, 43_._3_._peg_._856